AGORA2 Escherichia coli O104 H4 str 11 02033 1: Aminobenzoate degradation
Organism: Escherichia coli O104 H4 str 11 02033 1
4 reactions and 5 genes.

1. 4 hydroxybenzoate carboxy lyase phenol forming (4HBZCL)
   4-hydroxybenzoate + H+ <-> CO2 + Phenol  (cytosol)
   Genes: BAE60_RS14655

2. 4-Nitrophenyl phosphate phosphohydrolase (4NTPPH2), EC 3.1.3.1, 3.1.3.2, 3.1.3.41
   4-nitrophenyl phosphate(2-) + H2O -> H+ + phosphate + 4-Hydroxynitrobenzene, p-Nitrophenol  (cytosol)
   Genes: WP_001351506.1 or BAE60_RS18465

3. ATP:anthranilate N-adenylyltransferase (AAT)
   anthranilate + ATP <-> N-Adenylylanthranilate + Diphosphate  (cytosol)
   Genes: BAE60_RS17265

4. Acylamide aminohydrolase (BZAMAH), EC 3.5.1.4
   Benzamide + H2O -> benzoate + Ammonium  (cytosol)
   Genes: BAE60_RS17680